One subsystem of AGORA2 Staphylococcus aureus subsp aureus 06BA18369, a genome-scale metabolic model of Staphylococcus aureus subsp aureus 06BA18369, version 2.01: 22 reactions and 26 genes.

1. aldehyde dehydrogenase (aminoacetaldehyde, nad[c]), EC 1.2.1.3
   Aminoacetaldehyde + H2O + NAD+ ⇌ Glycine + 2 H+ + NADH  (cytosol)
   Genes: B318_RS0111540 or B318_RS0110425
   MetaNetX MNXR27865

2. acetoin dehydrogenase, EC 1.1.1.5
   (R)-Acetoin + NAD+ → Diacetyl + H+ + NADH  (cytosol)
   Genes: B318_RS0100900
   MetaNetX MNXR15024

3. 2-Oxogluterate synthase, EC 1.2.4.2, 1.8.1.4, 2.3.1.61
   CO2 + NADH + Succinyl-CoA → 2-Oxoglutarate + CoA + NAD+  (cytosol)
   Genes: B318_RS0107645 or B318_RS0107640
   MetaNetX MNXR595

4. alcohol dehydrogenase (glycerol), EC 1.1.1.1
   D-Glyceraldehyde + H+ + NADH ⇌ Glycerol + NAD+  (cytosol)
   Genes: B318_RS0103470 or B318_RS0101010
   MetaNetX MNXR68334

5. Dihydroxyacetone phosphotransferase, EC 2.7.1.121
   glycerone + Phosphoenolpyruvate → Dihydroxyacetone phosphate + Pyruvate  (cytosol)
   Genes: B318_RS0103700 or B318_RS0103700 or B318_RS0103695 or B318_RS0103690
   MetaNetX MNXR1539

6. D-Lactate Dehydrogenase, EC 1.1.1.28
   D-lactate + NAD+ ⇌ H+ + NADH + Pyruvate  (cytosol)
   Genes: B318_RS0113720 or B318_RS0113910
   Rhea 16372; KEGG R00704; MetaNetX MNXR101037

7. pyruvate formate lyase, EC 2.3.1.54
   CoA + Pyruvate → Acetyl-CoA + Formate  (cytosol)
   Genes: B318_RS0101400 or B318_RS0101405
   MetaNetX MNXR4175

8. acetaldehyde dehydrogenase (acetylating), EC 1.2.1.10
   Acetaldehyde + CoA + NAD+ ⇌ Acetyl-CoA + H+ + NADH  (cytosol)
   Genes: B318_RS0101010
   MetaNetX MNXR353

9. Acetyl-CoA:carbon-dioxide ligase (ADP-forming), EC 6.4.1.2
   Acetyl-CoA + Carboxybiotin-carboxyl-carrier protein → Holocarboxylase (biotin covalent bound to Lys residue of apoC) + Malonyl-CoA  (cytosol)
   Genes: B318_RS0109155 and B318_RS0109150
   MetaNetX MNXR48676

10. phosphotransacetylase, EC 2.3.1.8
   Acetyl-CoA + phosphate ⇌ Acetyl phosphate + CoA  (cytosol)
   Genes: B318_RS0103370
   MetaNetX MNXR4502

11. acetate kinase, EC 2.7.2.1
   Acetate + ATP ⇌ Acetyl phosphate + ADP  (cytosol)
   Genes: B318_RS0109215
   MetaNetX MNXR390

12. acylphosphatase (2), EC 3.6.1.7
   Acetyl phosphate + H2O → Acetate + H+ + phosphate  (cytosol)
   Genes: B318_RS0107600
   MetaNetX MNXR461

13. pyruvate oxidase, EC 1.2.2.2
   H2O + Pyruvate + Ubiquinone-8 → Acetate + CO2 + Ubiquinol-8  (cytosol)
   Genes: B318_RS0113805 or B318_RS0113805
   MetaNetX MNXR55841

14. pyruvate decarboxylase, EC 4.1.1.1
   H+ + Pyruvate → Acetaldehyde + CO2  (cytosol)
   Genes: B318_RS0101205
   MetaNetX MNXR4550

15. Hydroxyacylglutathione Hydrolase, EC 3.1.2.6
   H2O + (R)-S-lactoylglutathionate(1-) → Reduced glutathione + H+ + D-lactate  (cytosol)
   Genes: B318_RS0108375
   Rhea 25248; KEGG R01736; MetaNetX MNXR100353

16. D-Lactate dehydrogenase irreversible, EC 1.1.2.4, 1.1.2.5
   2 Ferricytochrome c + D-lactate → 2 Ferrocytochrome C + 2 H+ + Pyruvate  (cytosol)
   Genes: B318_RS0113720 or B318_RS0113910
   MetaNetX MNXR68632

17. D-lactate dehydrogenase, EC 1.1.2.4
   D-lactate + Ubiquinone-8 → Pyruvate + Ubiquinol-8  (cytosol)
   Genes: B318_RS0113910 or B318_RS0113720
   MetaNetX MNXR69308

18. Lactaldehyde Dehydrogenase, EC 1.2.1.22
   H2O + (S)-lactaldehyde + NAD+ → 2 H+ + L-lactate + NADH  (cytosol)
   Genes: B318_RS0101105
   Rhea 14280; KEGG R01446; MetaNetX MNXR101018

19. L-Lactate dehydrogenase, irreversible
   2 Ferricytochrome c + L-lactate → 2 Ferrocytochrome C + 2 H+ + Pyruvate  (cytosol)
   Genes: B318_RS0114135 or B318_RS0101495

20. L-Lactate dehydrogenase (ubiquinone), EC 1.1.2.3
   L-lactate + Ubiquinone-8 → Pyruvate + Ubiquinol-8  (cytosol)
   Genes: B318_RS0114135 or B318_RS0101495
   MetaNetX MNXR55668

21. L-Lactate dehydrogenase (menaquinone), EC 1.1.2.3
   L-lactate + Menaquinone 8 → Menaquinol 8 + Pyruvate  (cytosol)
   Genes: B318_RS0101495 or B318_RS0114135
   MetaNetX MNXR69304

22. Malic Enzyme (NADP), EC 1.1.1.40
   L-malate + NADP+ → CO2 + NADPH + Pyruvate  (cytosol)
   Genes: B318_RS0109160
   Rhea 18256; KEGG R00216; MetaNetX MNXR101443

Subsystem: Pyruvate metabolism